Cecum.out.p_ctg.gfa.seq.fa.len.linear.fa.bin.684 (ParkinsonLab/ChickenGIT_modeling), a genome-scale metabolic model of an organism or community that the file does not name: subsystems with one or two reactions (part 2 of 2)

mevalonate pathway I
- Isopentenyldiphosphate ⇌ DMAPP in the cytosol. Isopentenyl-diphosphate delta3-delta2-isomerase (EC 5.3.3.2), no gene assigned.
- Isopentenyl phosphate ⇌ DMAP in the cytosol. Isopentenyl phosphate isomerase (EC 5.3.3.2), no gene assigned.

inosine 5'-phosphate degradation
- H2O + NAD + IMP ⇌ H+ + NADH + XMP in the cytosol. IMP:NAD+ oxidoreductase (EC 1.1.1.205, 1.2.1.14), encoded by sequence_1_137451_138890.
- H2O + NAD + 6-Thioinosine 5'-monophosphate ⇌ H+ + NADH + 6-Thioxanthine 5'-monophosphate in the cytosol. 6-thioinosine 5'-monophosphate:NAD+ oxidoreductase (EC 1.1.1.205, 1.2.1.14), encoded by sequence_1_137451_138890.

formaldehyde oxidation VII (THF pathway)
- NADP + 5-10-Methylenetetrahydrofolate ⇌ NADPH + 5-10-Methenyltetrahydrofolate in the cytosol. 5,10-methylenetetrahydrofolate:NADP+ oxidoreductase (EC 1.5.1.5), encoded by sequence_5_112978_113811.
- H2O + 5-10-Methenyltetrahydrofolate ⇌ H+ + 10-Formyltetrahydrofolate in the cytosol. 5,10-Methenyltetrahydrofolate 5-hydrolase(decyclizing) (EC 3.5.4.9), encoded by sequence_5_112978_113811.

adenine and adenosine salvage I
- PRPP + Guanine → PPi + H+ + GMP in the cytosol. GMP:diphosphate 5-phospho-alpha-D-ribosyltransferase (EC 2.4.2.22), encoded by sequence_10_43815_43348.

adenine and adenosine salvage III
- PRPP + Guanine → PPi + H+ + GMP in the cytosol. GMP:diphosphate 5-phospho-alpha-D-ribosyltransferase (EC 2.4.2.22), encoded by sequence_10_43815_43348.
- PRPP + XAN → PPi + H+ + XMP in the cytosol. XMP:pyrophosphate phosphoribosyltransferase (EC 2.4.2.22), encoded by sequence_10_43815_43348.

adenine salvage
- PRPP + Guanine → PPi + H+ + GMP in the cytosol. GMP:diphosphate 5-phospho-alpha-D-ribosyltransferase (EC 2.4.2.22), encoded by sequence_10_43815_43348.
- PRPP + XAN → PPi + H+ + XMP in the cytosol. XMP:pyrophosphate phosphoribosyltransferase (EC 2.4.2.22), encoded by sequence_10_43815_43348.

guanine and guanosine salvage
- PRPP + Guanine → PPi + H+ + GMP in the cytosol. GMP:diphosphate 5-phospho-alpha-D-ribosyltransferase (EC 2.4.2.22), encoded by sequence_10_43815_43348.
- PRPP + XAN → PPi + H+ + XMP in the cytosol. XMP:pyrophosphate phosphoribosyltransferase (EC 2.4.2.22), encoded by sequence_10_43815_43348.

xanthine and xanthosine salvage
- PRPP + Guanine → PPi + H+ + GMP in the cytosol. GMP:diphosphate 5-phospho-alpha-D-ribosyltransferase (EC 2.4.2.22), encoded by sequence_10_43815_43348.
- PRPP + XAN → PPi + H+ + XMP in the cytosol. XMP:pyrophosphate phosphoribosyltransferase (EC 2.4.2.22), encoded by sequence_10_43815_43348.

autoinducer AI-2 biosynthesis I
- H2O + S-Ribosylhomocysteine ⇌ D-Ribose + Homocysteine in the cytosol. S-(5-deoxy-D-ribos-5-yl)-L-homocysteine homocysteine-lyase (EC 4.4.1.21, 3.13.1.2), encoded by sequence_3_74893_75369.
- S-Ribosylhomocysteine ⇌ Homocysteine + 4-5-dihydroxy-2-3-pentanedione in the cytosol. S-ribosylhomocysteine lyase (EC 4.4.1.21, 3.13.1.2), encoded by sequence_3_74893_75369.

autoinducer AI-2 biosynthesis II (Vibrio)
- H2O + S-Ribosylhomocysteine ⇌ D-Ribose + Homocysteine in the cytosol. S-(5-deoxy-D-ribos-5-yl)-L-homocysteine homocysteine-lyase (EC 4.4.1.21, 3.13.1.2), encoded by sequence_3_74893_75369.
- S-Ribosylhomocysteine ⇌ Homocysteine + 4-5-dihydroxy-2-3-pentanedione in the cytosol. S-ribosylhomocysteine lyase (EC 4.4.1.21, 3.13.1.2), encoded by sequence_3_74893_75369.

formaldehyde assimilation I (serine pathway)
- NAD + Glycerate ⇌ H+ + NADH + Hydroxypyruvate in the cytosol. D-Glycerate:NAD+ 2-oxidoreductase (EC 1.1.1.26), encoded by sequence_2_62924_61992.
- NADP + Glycerate ⇌ H+ + NADPH + Hydroxypyruvate in the cytosol. D-Glycerate:NADP+ 2-oxidoreductase (EC 1.1.1.81), encoded by sequence_2_62924_61992.

UMP biosynthesis I
- Carbamoylphosphate + L-Aspartate ⇌ Phosphate + H+ + N-Carbamoyl-L-aspartate in the cytosol. Carbamoyl-phosphate:L-aspartate carbamoyltransferase (EC 2.1.3.2), encoded by sequence_1_111368_110457.

UMP biosynthesis II
- Carbamoylphosphate + L-Aspartate ⇌ Phosphate + H+ + N-Carbamoyl-L-aspartate in the cytosol. Carbamoyl-phosphate:L-aspartate carbamoyltransferase (EC 2.1.3.2), encoded by sequence_1_111368_110457.

UMP biosynthesis III
- Carbamoylphosphate + L-Aspartate ⇌ Phosphate + H+ + N-Carbamoyl-L-aspartate in the cytosol. Carbamoyl-phosphate:L-aspartate carbamoyltransferase (EC 2.1.3.2), encoded by sequence_1_111368_110457.

L-citrulline degradation
- Carbamoylphosphate + Ornithine → Phosphate + H+ + Citrulline in the cytosol. Carbamoyl-phosphate:L-ornithine carbamoyltransferase (EC 2.1.3.3), encoded by sequence_5_141843_142772.

L-ornithine degradation II (Stickland reaction)
- Carbamoylphosphate + Ornithine → Phosphate + H+ + Citrulline in the cytosol. Carbamoyl-phosphate:L-ornithine carbamoyltransferase (EC 2.1.3.3), encoded by sequence_5_141843_142772.

ARGDEGRAD-PWY2
- Carbamoylphosphate + Ornithine → Phosphate + H+ + Citrulline in the cytosol. Carbamoyl-phosphate:L-ornithine carbamoyltransferase (EC 2.1.3.3), encoded by sequence_5_141843_142772.

mandelate degradation I
- H2O + NAD + Benzaldehyde ⇌ 2 H+ + NADH + Benzoate in the cytosol. Benzaldehyde:NAD+ oxidoreductase (EC 1.2.1.29), no gene assigned.

D-phenylglycine degradation
- H2O + NAD + Benzaldehyde ⇌ 2 H+ + NADH + Benzoate in the cytosol. Benzaldehyde:NAD+ oxidoreductase (EC 1.2.1.29), no gene assigned.

aminopropanol phosphate biosynthesis II
- NAD + L-Threonine → H+ + NADH + L-2-Amino-acetoacetate in the cytosol. L-Threonine:NAD+ oxidoreductase (EC 1.1.1.103), encoded by sequence_4_35586_36722.

L-threonine degradation III (to methylglyoxal)
- NAD + L-Threonine → H+ + NADH + L-2-Amino-acetoacetate in the cytosol. L-Threonine:NAD+ oxidoreductase (EC 1.1.1.103), encoded by sequence_4_35586_36722.

L-threonine degradation II
- NAD + L-Threonine → H+ + NADH + L-2-Amino-acetoacetate in the cytosol. L-Threonine:NAD+ oxidoreductase (EC 1.1.1.103), encoded by sequence_4_35586_36722.

Entner-Doudoroff pathway III (semi-phosphorylative)
- GLCN → H2O + 2-keto-3-deoxygluconate in the cytosol. D-gluconate hydro-lyase (2-dehydro-3-deoxy-D-gluconate-forming) (EC 4.2.1.140, 4.2.1.39), encoded by sequence_1_89554_91218.

trehalose degradation VI (periplasmic)
- D-Glucose ⇌ beta-D-Glucose in the cytosol. D-glucose 1-epimerase (EC 5.1.3.3), encoded by sequence_9_85477_84485.
- beta D-Galactose ⇌ Galactose in the cytosol. aldose-1-epimerase (EC 5.1.3.3), encoded by sequence_9_85477_84485.

D-arabitol degradation
- ATP + D-Lyxulose → H+ + ADP + D-Xylulose5-phosphate in the cytosol. ATP:D-xylulose 5-phosphotransferase (EC 2.7.1.17), encoded by sequence_4_58782_60026.

xylitol degradation
- ATP + D-Lyxulose → H+ + ADP + D-Xylulose5-phosphate in the cytosol. ATP:D-xylulose 5-phosphotransferase (EC 2.7.1.17), encoded by sequence_4_58782_60026.

D-xylose degradation I
- ATP + D-Lyxulose → H+ + ADP + D-Xylulose5-phosphate in the cytosol. ATP:D-xylulose 5-phosphotransferase (EC 2.7.1.17), encoded by sequence_4_58782_60026.

tetrahydrofolate salvage from 5,10-methenyltetrahydrofolate
- H2O + 5-10-Methenyltetrahydrofolate ⇌ H+ + 10-Formyltetrahydrofolate in the cytosol. 5,10-Methenyltetrahydrofolate 5-hydrolase(decyclizing) (EC 3.5.4.9), encoded by sequence_5_112978_113811.

L-homoserine biosynthesis
- H+ + NADH + L-Aspartate4-semialdehyde → NAD + L-Homoserine in the cytosol. L-Homoserine:NAD+ oxidoreductase (EC 1.1.1.3), encoded by sequence_4_18434_19420.
- H+ + NADPH + L-Aspartate4-semialdehyde → NADP + L-Homoserine in the cytosol. L-Homoserine:NADP+ oxidoreductase (EC 1.1.1.3), encoded by sequence_4_18434_19420.

THRBIOSYN-GS
- H+ + NADH + L-Aspartate4-semialdehyde → NAD + L-Homoserine in the cytosol. L-Homoserine:NAD+ oxidoreductase (EC 1.1.1.3), encoded by sequence_4_18434_19420.
- H+ + NADPH + L-Aspartate4-semialdehyde → NADP + L-Homoserine in the cytosol. L-Homoserine:NADP+ oxidoreductase (EC 1.1.1.3), encoded by sequence_4_18434_19420.

GDP-mannose biosynthesis
- D-mannose-6-phosphate ⇌ D-Mannose1-phosphate in the cytosol. D-Mannose 6-phosphate 1,6-phosphomutase (EC 5.4.2.8, 2.7.5.7), encoded by sequence_10_38083_36626.

beta-(1,4)-mannan degradation
- D-mannose-6-phosphate ⇌ D-Mannose1-phosphate in the cytosol. D-Mannose 6-phosphate 1,6-phosphomutase (EC 5.4.2.8, 2.7.5.7), encoded by sequence_10_38083_36626.

beta-1,4-D-mannosyl-N-acetyl-D-glucosamine degradation
- D-mannose-6-phosphate ⇌ D-Mannose1-phosphate in the cytosol. D-Mannose 6-phosphate 1,6-phosphomutase (EC 5.4.2.8, 2.7.5.7), encoded by sequence_10_38083_36626.

3-dehydroquinate biosynthesis I
- H2O + Phosphoenolpyruvate + D-Erythrose4-phosphate → Phosphate + DAHP in the cytosol. Phosphoenolpyruvate:D-erythrose-4-phosphate C-(1-carboxyvinyl)transferase (phosphate hydrolysing, 2-carboxy-2-oxoethyl-forming) (EC 2.5.1.54, 4.1.2.15), encoded by sequence_1_98292_99203.
- DAHP → Phosphate + 5-Dehydroquinate in the cytosol. 2-Dehydro-3-deoxy-D-arabino-heptonate 7-phosphate phosphate-lyase (cyclyzing) (EC 4.2.3.4, 4.6.1.3), encoded by sequence_1_99342_100349.

shikimate degradation II
- NAD + Quinate ⇌ H+ + NADH + 5-Dehydroquinate in the cytosol. L-quinate:NAD+ 3-oxidoreductase (EC 1.1.1.282), encoded by sequence_1_96958_97800.

pyrimidine ribonucleosides degradation
- Phosphate + Uridine ⇌ Uracil + Ribose 1-phosphate in the cytosol. Uridine:phosphate alpha-D-ribosyltransferase (EC 2.4.2.2, 2.4.2.3), encoded by sequence_5_172286_172987.
- Ribose 1-phosphate + 5-FU ⇌ Phosphate + 5-Fluorouridine in the cytosol. 5-fluorouridine:phosphate alpha-D-ribosyltransferase (EC 2.4.2.2, 2.4.2.3), encoded by sequence_5_172286_172987.

Entner-Doudoroff shunt
- 6-Phospho-D-gluconate → H2O + 2-Keto-3-deoxy-6-phosphogluconate in the cytosol. 6-Phospho-D-gluconate hydro-lyase(2-dehydro-3-deoxy-6-phospho-D-gluconate-forming) (EC 4.2.1.12), encoded by sequence_1_89518_91146.
- 6-Phospho-D-gluconate → H2O + 2-Dehydro-3-deoxy-D-galactonate 6-phosphate in the cytosol. 6-Phospho-D-gluconate hydro-lyase(2-dehydro-3-deoxy-6-phospho-D-gluconate-forming) (EC 4.2.1.12), encoded by sequence_1_89518_91146.

pyrimidine deoxyribonucleosides salvage
- 5-10-Methylenetetrahydrofolate + dUMP → Dihydrofolate + dTMP in the cytosol. 5,10-Methylenetetrahydrofolate:dUMP C-methyltransferase (EC 2.1.1.45), encoded by sequence_4_21057_21881.
- 5-10-Methylenetetrahydrofolate + dUMP + FMNH2 ⇌ H+ + FMN + Tetrahydrofolate + dTMP in the cytosol. TMDSf (EC 2.1.1.45), encoded by sequence_4_21057_21881.

L-ornithine biosynthesis I
- 2-Oxoglutarate + N-Acetylornithine ⇌ L-Glutamate + 2-Acetamido-5-oxopentanoate in the cytosol. N2-Acetyl-L-ornithine:2-oxoglutarate aminotransferase (EC 2.6.1.11, 2.6.1.69), encoded by sequence_1_2230_3237.

glycerol degradation III
- H+ + NADH + Propanal ⇌ NAD + Optal in the cytosol. Propane-1,3-diol:NAD+ 1-oxidoreductase (EC 1.1.1.202), encoded by sequence_3_109812_108706 or sequence_4_35586_36722.
- NAD + 1,3-Propanediol ⇌ H+ + NADH + 3-Hydroxypropanal in the cytosol. propane-1,3-diol:NAD+ 1-oxidoreductase (EC 1.1.1.202), encoded by sequence_3_109812_108706 or sequence_4_35586_36722.

L-lysine degradation IV
- H2O + NAD + 5-Oxopentanoate ⇌ 2 H+ + NADH + Glutarate in the cytosol. glutarate-semialdehyde:NAD+ oxidoreductase (EC 1.2.1.20), encoded by sequence_2_65642_64101.

D-xylose degradation VI
- D-Xylonate → H2O + 2-Dehydro-3-deoxy-D-xylonate in the cytosol. D-Xylonate hydro-lyase (EC 4.2.1.82), encoded by sequence_1_89554_91218.

L-arabinose degradation V
- L-Arabinonate → H2O + 2-Dehydro-3-deoxy-L-pentonate in the cytosol. L-Arabinonate hydro-lyase (EC 4.2.1.25), encoded by sequence_1_89554_91218.

phenylethylamine degradation I
- H2O + NAD + alpha-Tolualdehyde ⇌ H+ + NADH + PACT in the cytosol. Phenylacetaldehyde:NAD+ oxidoreductase (EC 1.2.1.5), encoded by sequence_2_65642_64101.

L-phenylalanine degradation II (anaerobic)
- H2O + NAD + alpha-Tolualdehyde ⇌ H+ + NADH + PACT in the cytosol. Phenylacetaldehyde:NAD+ oxidoreductase (EC 1.2.1.5), encoded by sequence_2_65642_64101.

phenylethylamine degradation II
- H2O + NAD + alpha-Tolualdehyde ⇌ H+ + NADH + PACT in the cytosol. Phenylacetaldehyde:NAD+ oxidoreductase (EC 1.2.1.5), encoded by sequence_2_65642_64101.

styrene degradation
- H2O + NAD + alpha-Tolualdehyde ⇌ H+ + NADH + PACT in the cytosol. Phenylacetaldehyde:NAD+ oxidoreductase (EC 1.2.1.5), encoded by sequence_2_65642_64101.

phenylethanol degradation
- H2O + NAD + alpha-Tolualdehyde ⇌ H+ + NADH + PACT in the cytosol. Phenylacetaldehyde:NAD+ oxidoreductase (EC 1.2.1.5), encoded by sequence_2_65642_64101.

phenylacetate degradation I (aerobic)
- ATP + CoA + PACT → PPi + 2 H+ + AMP + Phenylacetyl-CoA in the cytosol. Phenylacetate:CoA ligase (EC 6.2.1.30, 6.2.1.21), encoded by sequence_4_69900_71177 or sequence_4_74057_75286.

phenylacetate degradation II (anaerobic)
- ATP + CoA + PACT → PPi + 2 H+ + AMP + Phenylacetyl-CoA in the cytosol. Phenylacetate:CoA ligase (EC 6.2.1.30, 6.2.1.21), encoded by sequence_4_69900_71177 or sequence_4_74057_75286.

glycine betaine biosynthesis I (Gram-negative bacteria)
- H2O + NAD + Betaine aldehyde → 2 H+ + NADH + BET in the cytosol. p-cumic alcohol:NAD+ oxidoreductase (EC 1.2.1.8), encoded by sequence_2_65642_64101.
- H2O + NADP + Betaine aldehyde ⇌ 2 H+ + NADPH + BET in the cytosol. p-Cumic alcohol:NADP+ oxidoreductase (EC 1.2.1.8), encoded by sequence_2_65642_64101.

choline degradation I
- H2O + NAD + Betaine aldehyde → 2 H+ + NADH + BET in the cytosol. p-cumic alcohol:NAD+ oxidoreductase (EC 1.2.1.8), encoded by sequence_2_65642_64101.
- H2O + NADP + Betaine aldehyde ⇌ 2 H+ + NADPH + BET in the cytosol. p-Cumic alcohol:NADP+ oxidoreductase (EC 1.2.1.8), encoded by sequence_2_65642_64101.

glycine betaine biosynthesis II (Gram-positive bacteria)
- H2O + NAD + Betaine aldehyde → 2 H+ + NADH + BET in the cytosol. p-cumic alcohol:NAD+ oxidoreductase (EC 1.2.1.8), encoded by sequence_2_65642_64101.
- H2O + NADP + Betaine aldehyde ⇌ 2 H+ + NADPH + BET in the cytosol. p-Cumic alcohol:NADP+ oxidoreductase (EC 1.2.1.8), encoded by sequence_2_65642_64101.

1,2-propanediol biosynthesis from lactate (engineered)
- NADP + 1,2-Propanediol ⇌ H+ + NADPH + Lactaldehyde in the cytosol. Propane-1,2-diol:NAD+ 1-oxidoreductase (EC 1.1.1.21, 1.1.1.139), encoded by sequence_5_128342_127503.
- NADP + (2S)-propane-1,2-diol ⇌ H+ + NADPH + L-Lactaldehyde in the cytosol. Propane-1,2-diol:NAD+ 1-oxidoreductase (EC 1.1.1.21, 1.1.1.139), encoded by sequence_5_128342_127503.

m-cresol degradation
- NAD + 2-phenylethanol ⇌ H+ + NADH + alpha-Tolualdehyde in the cytosol. Phenylethylalcohol:NAD+ oxidoreductase (EC 1.1.1.1), encoded by sequence_3_109869_108721 or sequence_4_35589_36719.
- NAD + Tyrosol ⇌ H+ + NADH + 4-Hydroxyphenylacetaldehyde in the cytosol. 4-Hydroxyphenylethanol:NAD+ oxidoreductase (EC 1.1.1.1), encoded by sequence_3_109869_108721 or sequence_4_35589_36719.

2,5-xylenol and 3,5-xylenol degradation
- NAD + 2-phenylethanol ⇌ H+ + NADH + alpha-Tolualdehyde in the cytosol. Phenylethylalcohol:NAD+ oxidoreductase (EC 1.1.1.1), encoded by sequence_3_109869_108721 or sequence_4_35589_36719.
- NAD + Tyrosol ⇌ H+ + NADH + 4-Hydroxyphenylacetaldehyde in the cytosol. 4-Hydroxyphenylethanol:NAD+ oxidoreductase (EC 1.1.1.1), encoded by sequence_3_109869_108721 or sequence_4_35589_36719.

TYR-DEG-4HPAC
- H2O + NAD + 4-Hydroxyphenylacetaldehyde ⇌ 2 H+ + NADH + 4-Hydroxyphenylacetate in the cytosol. 4-Hydroxyphenylacetaldehyde:NAD+ oxidoreductase (EC 1.2.1.5), no gene assigned.

L-lysine biosynthesis I
- LL-2,6-Diaminopimelate ⇌ meso-2,6-Diaminopimelate in the cytosol. LL-2,6-Diaminoheptanedioate 2-epimerase (EC 5.1.1.7), encoded by sequence_2_74510_73704.
- 2-Oxoglutarate + N-Succinyl-L-2,6-diaminopimelate ⇌ L-Glutamate + N-Succinyl-L-2-amino-6-oxopimelate in the cytosol. N-Succinyl-L-2,6-diaminoheptanedioate:2-oxoglutarate amino-transferase (EC 2.6.1.17), encoded by sequence_1_2230_3237.

L-lysine biosynthesis II
- LL-2,6-Diaminopimelate ⇌ meso-2,6-Diaminopimelate in the cytosol. LL-2,6-Diaminoheptanedioate 2-epimerase (EC 5.1.1.7), encoded by sequence_2_74510_73704.

L-lysine biosynthesis VI
- LL-2,6-Diaminopimelate ⇌ meso-2,6-Diaminopimelate in the cytosol. LL-2,6-Diaminoheptanedioate 2-epimerase (EC 5.1.1.7), encoded by sequence_2_74510_73704.
- 2-Oxoglutarate + LL-2,6-Diaminopimelate → H2O + H+ + L-Glutamate + tetrahydrodipicolinate in the cytosol. LL-2,6-diaminoheptanedioate:2-oxoglutarate aminotransferase (EC 2.6.1.83), encoded by sequence_2_73350_72451.

catechol degradation to 2-hydroxypentadienoate II
- H2O + NAD + 2-Hydroxymuconic semialdehyde ⇌ 2 H+ + NADH + 2-Hydroxymuconate in the cytosol. 2-Hydroxymuconate semialdehyde:NAD+ 6-oxidoreductase (EC 1.2.1.85), encoded by sequence_2_65642_64101.

protocatechuate degradation III (para-cleavage pathway)
- H2O + NAD + 2-Hydroxymuconic semialdehyde ⇌ 2 H+ + NADH + 2-Hydroxymuconate in the cytosol. 2-Hydroxymuconate semialdehyde:NAD+ 6-oxidoreductase (EC 1.2.1.85), encoded by sequence_2_65642_64101.

4-amino-3-hydroxybenzoate degradation
- H2O + NAD + 2-Hydroxymuconic semialdehyde ⇌ 2 H+ + NADH + 2-Hydroxymuconate in the cytosol. 2-Hydroxymuconate semialdehyde:NAD+ 6-oxidoreductase (EC 1.2.1.85), encoded by sequence_2_65642_64101.

2,3-dihydroxybenzoate degradation
- H2O + NAD + 2-Hydroxymuconic semialdehyde ⇌ 2 H+ + NADH + 2-Hydroxymuconate in the cytosol. 2-Hydroxymuconate semialdehyde:NAD+ 6-oxidoreductase (EC 1.2.1.85), encoded by sequence_2_65642_64101.

phenylmercury acetate degradation
- H+ + NADPH + Hg2+ → NADP + Hg in the cytosol. Hg:NADP+ oxidoreductase (EC 1.16.1.1), encoded by sequence_5_109041_110417.

D-galactonate degradation
- D-Galactonate → H2O + 2-Dehydro-3-deoxy-D-galactonate in the cytosol. D-Galactonate hydro-lyase (EC 4.2.1.140, 4.2.1.6), encoded by sequence_1_89554_91218.

coenzyme A biosynthesis I (prokaryotic)
- ATP + Phosphopantetheine ⇌ PPi + Dephospho-CoA in the cytosol. ATP:pantetheine-4'-phosphate adenylyltransferase (EC 2.7.7.3), encoded by sequence_3_52565_52098.

gallate biosynthesis
- 5-Dehydroquinate → H2O + 3-Dehydroshikimate in the cytosol. 3-Dehydroquinate hydro-lyase (EC 4.2.1.10), encoded by sequence_1_141204_141950.

quinate degradation I
- 5-Dehydroquinate → H2O + 3-Dehydroshikimate in the cytosol. 3-Dehydroquinate hydro-lyase (EC 4.2.1.10), encoded by sequence_1_141204_141950.

L-arginine degradation VIII (arginine oxidase pathway)
- H2O + NAD + 4-Guanidinobutanal ⇌ 2 H+ + NADH + 4-Guanidinobutanoate in the cytosol. 4-Guanidinobutanal:NAD+ 1-oxidoreductase (EC 1.2.1.54), encoded by sequence_2_65642_64101.

L-arginine degradation IX (arginine:pyruvate transaminase pathway)
- H2O + NAD + 4-Guanidinobutanal ⇌ 2 H+ + NADH + 4-Guanidinobutanoate in the cytosol. 4-Guanidinobutanal:NAD+ 1-oxidoreductase (EC 1.2.1.54), encoded by sequence_2_65642_64101.

fucose degradation
- ATP + L-Fuculose → H+ + ADP + L-Fuculose1-phosphate in the cytosol. ATP:L-fuculose 1-phosphotransferase (EC 2.7.1.51), encoded by sequence_5_120402_121970.

polyphosphate metabolism
- H2O + Guanosine 5'-triphosphate,3'-diphosphate → Phosphate + H+ + Guanosine 3',5'-bis(diphosphate) in the cytosol. Guanosine 3'-diphosphate 5'-triphosphate 5'-phosphohydrolase (EC 3.6.1.40), no gene assigned.

4-nitrotoluene degradation II
- H2O + NAD + 2-Aminomuconate semialdehyde ⇌ 3 H+ + NADH + o-Aminomuconate in the cytosol. 2-Aminomuconate semialdehyde:NAD+ 6-oxidoreductase (EC 1.2.1.32), encoded by sequence_2_65642_64101.
- H2O + NAD + 2-Hydroxy-5-methyl-cis,cis-muconic semialdehyde ⇌ 2 H+ + NADH + 2-Hydroxy-5-methyl-cis,cis-muconate in the cytosol. 2-hydroxy-5-methyl-cis,cis-muconic semialdehyde:NAD+ 6-oxidoreductase (EC 1.2.1.32), encoded by sequence_2_65642_64101.

4-chloronitrobenzene degradation
- H2O + NAD + 2-Aminomuconate semialdehyde ⇌ 3 H+ + NADH + o-Aminomuconate in the cytosol. 2-Aminomuconate semialdehyde:NAD+ 6-oxidoreductase (EC 1.2.1.32), encoded by sequence_2_65642_64101.
- H2O + NAD + 2-Hydroxy-5-methyl-cis,cis-muconic semialdehyde ⇌ 2 H+ + NADH + 2-Hydroxy-5-methyl-cis,cis-muconate in the cytosol. 2-hydroxy-5-methyl-cis,cis-muconic semialdehyde:NAD+ 6-oxidoreductase (EC 1.2.1.32), encoded by sequence_2_65642_64101.

2-amino-3-carboxymuconate semialdehyde degradation to 2-hydroxypentadienoate
- H2O + NAD + 2-Aminomuconate semialdehyde ⇌ 3 H+ + NADH + o-Aminomuconate in the cytosol. 2-Aminomuconate semialdehyde:NAD+ 6-oxidoreductase (EC 1.2.1.32), encoded by sequence_2_65642_64101.
- H2O + NAD + 2-Hydroxy-5-methyl-cis,cis-muconic semialdehyde ⇌ 2 H+ + NADH + 2-Hydroxy-5-methyl-cis,cis-muconate in the cytosol. 2-hydroxy-5-methyl-cis,cis-muconic semialdehyde:NAD+ 6-oxidoreductase (EC 1.2.1.32), encoded by sequence_2_65642_64101.

2-aminophenol degradation
- H2O + NAD + 2-Aminomuconate semialdehyde ⇌ 3 H+ + NADH + o-Aminomuconate in the cytosol. 2-Aminomuconate semialdehyde:NAD+ 6-oxidoreductase (EC 1.2.1.32), encoded by sequence_2_65642_64101.
- H2O + NAD + 2-Hydroxy-5-methyl-cis,cis-muconic semialdehyde ⇌ 2 H+ + NADH + 2-Hydroxy-5-methyl-cis,cis-muconate in the cytosol. 2-hydroxy-5-methyl-cis,cis-muconic semialdehyde:NAD+ 6-oxidoreductase (EC 1.2.1.32), encoded by sequence_2_65642_64101.

L-serine biosynthesis I
- 2-Oxoglutarate + phosphoserine ⇌ L-Glutamate + 3-Phosphonooxypyruvate in the cytosol. 3-Phosphoserine:2-oxoglutarate aminotransferase (EC 2.6.1.52), encoded by sequence_1_92962_94035.
- 2-Oxoglutarate + 4-(Phosphonooxy)-threonine ⇌ L-Glutamate + 2-Oxo-3-hydroxy-4-phosphobutanoate in the cytosol. O-Phospho-4-hydroxy-L-threonine:2-oxoglutarate aminotransferase (EC 2.6.1.52), encoded by sequence_1_92962_94035.

5-aminoimidazole ribonucleotide biosynthesis I
- ATP + 5'-Phosphoribosylformylglycinamidine → Phosphate + H+ + ADP + AIR in the cytosol. 2-(Formamido)-N1-(5-phosphoribosyl)acetamidine cyclo-ligase (ADP-forming) (EC 6.3.3.1), encoded by sequence_9_117915_116899.

5-aminoimidazole ribonucleotide biosynthesis II
- ATP + 5'-Phosphoribosylformylglycinamidine → Phosphate + H+ + ADP + AIR in the cytosol. 2-(Formamido)-N1-(5-phosphoribosyl)acetamidine cyclo-ligase (ADP-forming) (EC 6.3.3.1), encoded by sequence_9_117915_116899.

L-arginine degradation II (AST pathway)
- 2-Oxoglutarate + N2-Succinyl-L-ornithine ⇌ L-Glutamate + N-Succinyl-L-glutamate 5-semialdehyde in the cytosol. N2-succinyl-L-ornithine:2-oxoglutarate 5-aminotransferase (EC 2.6.1.81), encoded by sequence_1_2245_3237.

trans-3-hydroxy-L-proline degradation
- trans-L-3-Hydroxyproline → H2O + 1-Pyrroline-2-carboxylate in the cytosol. trans-L-3-Hydroxyproline hydro-lyase (EC 4.2.1.77), encoded by sequence_11_40629_41618 or sequence_5_67416_66427.

proline to cytochrome bo oxidase electron transfer
- 2 H+ + NADH + 4-Hydroxy-L-glutamate ⇌ H2O + NAD + L-4-Hydroxyglutamatesemialdehyde in the cytosol. L-erythro-4-Hydroxyglutamate:NAD+ oxidoreductase (EC 1.2.1.88, 1.5.1.12), encoded by sequence_2_65642_64101.
- L-Proline + Ubiquinone-8 → H+ + 1-Pyrroline-5-carboxylate + Ubiquinol-8 in the cytosol. proline oxidase (EC 1.5.1.2), encoded by sequence_2_23179_22562.

(5R)-carbapenem carboxylate biosynthesis
- 2 H+ + NADH + 4-Hydroxy-L-glutamate ⇌ H2O + NAD + L-4-Hydroxyglutamatesemialdehyde in the cytosol. L-erythro-4-Hydroxyglutamate:NAD+ oxidoreductase (EC 1.2.1.88, 1.5.1.12), encoded by sequence_2_65642_64101.
- L-Proline + Ubiquinone-8 → H+ + 1-Pyrroline-5-carboxylate + Ubiquinol-8 in the cytosol. proline oxidase (EC 1.5.1.2), encoded by sequence_2_23179_22562.

thiazole component of thiamine diphosphate biosynthesis II
- H+ + Pyruvate + Glyceraldehyde3-phosphate → CO2 + 1-deoxy-D-xylulose5-phosphate in the cytosol. 1-Deoxy-D-xylulose-5-phosphate pyruvate-lyase (carboxylating) (EC 2.2.1.7, 4.1.3.37), no gene assigned.

thiazole component of thiamine diphosphate biosynthesis I
- H+ + Pyruvate + Glyceraldehyde3-phosphate → CO2 + 1-deoxy-D-xylulose5-phosphate in the cytosol. 1-Deoxy-D-xylulose-5-phosphate pyruvate-lyase (carboxylating) (EC 2.2.1.7, 4.1.3.37), no gene assigned.

THIAZOLE-SYN-GS1
- H+ + Pyruvate + Glyceraldehyde3-phosphate → CO2 + 1-deoxy-D-xylulose5-phosphate in the cytosol. 1-Deoxy-D-xylulose-5-phosphate pyruvate-lyase (carboxylating) (EC 2.2.1.7, 4.1.3.37), no gene assigned.

sulfoacetaldehyde degradation I
- Phosphate + Sulfoacetaldehyde → Acetylphosphate + Sulfite in the cytosol. acetyl-phosphate:sulfite S-acetyltransferase (acyl-phosphate hydrolysing, 2-oxoethyl-forming) (EC 2.3.3.15, 4.4.1.12), encoded by sequence_1_91191_92882.

sulfolactate degradation II
- Phosphate + Sulfoacetaldehyde → Acetylphosphate + Sulfite in the cytosol. acetyl-phosphate:sulfite S-acetyltransferase (acyl-phosphate hydrolysing, 2-oxoethyl-forming) (EC 2.3.3.15, 4.4.1.12), encoded by sequence_1_91191_92882.

L-lyxose degradation
- L-ribulose-5-phosphate ⇌ D-Xylulose5-phosphate in the cytosol. L-ribulose-5-phosphate 4-epimerase (EC 5.1.3.4), encoded by sequence_5_122020_122700.

L-ascorbate degradation I (bacterial, anaerobic)
- L-ribulose-5-phosphate ⇌ D-Xylulose5-phosphate in the cytosol. L-ribulose-5-phosphate 4-epimerase (EC 5.1.3.4), encoded by sequence_5_122020_122700.

L-ascorbate degradation II (bacterial, aerobic)
- L-ribulose-5-phosphate ⇌ D-Xylulose5-phosphate in the cytosol. L-ribulose-5-phosphate 4-epimerase (EC 5.1.3.4), encoded by sequence_5_122020_122700.

S-methyl-5-thio-alpha-D-ribose 1-phosphate degradation I
- 2-Hydroxy-3-keto-5-methylthiopentenyl-1-phosphate → 2,3-diketo5-methylthio-1-phosphopentane in the cytosol. 2,3-diketo-5-methylthiopentyl-1-phosphate keto---enol-isomerase (EC 5.3.2.5), encoded by sequence_6_15912_17120.

L-cysteine biosynthesis I
- H2S2O3 + O-Acetyl-L-serine + trdrd → H+ + Acetate + L-Cysteine + Sulfite + trdox in the cytosol. O3-acetyl-L-serine:thiosulfate 2-amino-2-carboxyethyltransferase (reducing, L-cysteine-forming) (EC 2.5.1.49), encoded by sequence_3_116992_115955.

acyl-[acyl-carrier protein] thioesterase pathway
- H2O + Dodecanoyl-ACP → H+ + ddca + ACP in the cytosol. Dodecanoyl-[acyl-carrier-protein] hydrolase (EC 3.1.2.21), encoded by sequence_4_61328_62947.

palmitoleate biosynthesis II (plants and bacteria)
- H2O + Dodecanoyl-ACP → H+ + ddca + ACP in the cytosol. Dodecanoyl-[acyl-carrier-protein] hydrolase (EC 3.1.2.21), encoded by sequence_4_61328_62947.

palmitate biosynthesis II (type II fatty acid synthase)
- H2O + Dodecanoyl-ACP → H+ + ddca + ACP in the cytosol. Dodecanoyl-[acyl-carrier-protein] hydrolase (EC 3.1.2.21), encoded by sequence_4_61328_62947.

cis-vaccenate biosynthesis
- H2O + Dodecanoyl-ACP → H+ + ddca + ACP in the cytosol. Dodecanoyl-[acyl-carrier-protein] hydrolase (EC 3.1.2.21), encoded by sequence_4_61328_62947.

stearate biosynthesis II (bacteria and plants)
- H2O + Dodecanoyl-ACP → H+ + ddca + ACP in the cytosol. Dodecanoyl-[acyl-carrier-protein] hydrolase (EC 3.1.2.21), encoded by sequence_4_61328_62947.

palmitate biosynthesis I (type I fatty acid synthase)
- H2O + Dodecanoyl-ACP → H+ + ddca + ACP in the cytosol. Dodecanoyl-[acyl-carrier-protein] hydrolase (EC 3.1.2.21), encoded by sequence_4_61328_62947.

palmitoleate biosynthesis I (from (5Z)-dodec-5-enoate)
- H2O + Dodecanoyl-ACP → H+ + ddca + ACP in the cytosol. Dodecanoyl-[acyl-carrier-protein] hydrolase (EC 3.1.2.21), encoded by sequence_4_61328_62947.

bacterial bioluminescence
- H2O + Dodecanoyl-ACP → H+ + ddca + ACP in the cytosol. Dodecanoyl-[acyl-carrier-protein] hydrolase (EC 3.1.2.21), encoded by sequence_4_61328_62947.

mycobacterial sulfolipid biosynthesis
- H2O + Dodecanoyl-ACP → H+ + ddca + ACP in the cytosol. Dodecanoyl-[acyl-carrier-protein] hydrolase (EC 3.1.2.21), encoded by sequence_4_61328_62947.

PWY-8279
- H2O + Dodecanoyl-ACP → H+ + ddca + ACP in the cytosol. Dodecanoyl-[acyl-carrier-protein] hydrolase (EC 3.1.2.21), encoded by sequence_4_61328_62947.

stearate biosynthesis IV
- H2O + Dodecanoyl-ACP → H+ + ddca + ACP in the cytosol. Dodecanoyl-[acyl-carrier-protein] hydrolase (EC 3.1.2.21), encoded by sequence_4_61328_62947.

polymyxin resistance
- L-Glutamate + UDP-L-Ara4O ⇌ 2-Oxoglutarate + UDP-L-Ara4N in the cytosol. rxn07474 (EC 2.6.1.92, 2.6.1.87), encoded by sequence_4_126430_127464.

L-selenocysteine biosynthesis I (bacteria)
- H+ + Selenophosphate + L-Seryl-tRNA(Sec) ⇌ Phosphate + L-Selenocysteinyl-tRNA(Sec) in the cytosol. selenophosphate:L-seryl-tRNASec selenium transferase (EC 2.9.1.1), encoded by sequence_5_44344_45477.

acetoin degradation
- NAD + CoA + ACTN → H+ + NADH + Acetyl-CoA + Acetaldehyde in the cytosol. acetyl-CoA:acetoin O-acetyltransferase (EC 2.3.1.190), encoded by sequence_5_109026_110408.

L-malate degradation I
- H+ + L-Malate → CO2 + L-Lactate in the cytosol. malolactic enzyme (EC 4.1.1.101), encoded by sequence_4_44750_43650.

ISOBILE-BIOSYN
- NAD + Isolithocholate ⇌ H+ + NADH + 3-Oxo-5beta-cholanate in the cytosol. 3beta-hydroxycholanate 3-dehydrogenase (NAD+) forming isoLCA (EC 1.1.1.391), encoded by sequence_5_128342_127503.
- NAD + 3beta,12alpha-dihydroxy-5beta-cholan-24-oate ⇌ H+ + NADH + (5beta,12alpha)-12-hydroxy-3-oxocholan-24-oate in the cytosol. 3beta-hydroxycholanate 3-dehydrogenase (NAD+) forming isoDCA (EC 1.1.1.391), encoded by sequence_5_128342_127503.

NADP-RED-FD-NADH
- H+ + NADH + 2 NADP + 2 Reducedferredoxins-c0 → NAD + 2 NADPH + 2 Oxidizedferredoxins-c0 in the cytosol. Coupled NADP reduction via ferredoxin and NADH (Nfn) (EC 1.6.1.4), encoded by sequence_3_108556_107708.

NA-TRANSLOCATING-RNF
- H+ [cytosol] + NAD [cytosol] + 2 Na+ [cytosol] + 2 Reducedferredoxins-c0 [cytosol] → NADH [cytosol] + 2 Na+ [extracellular space] + 2 Oxidizedferredoxins-c0 [cytosol]. Na(+)-translocating ferredoxin:NAD(+) oxidoreductase complex, encoded by sequence_1_164000_164929 and sequence_1_165551_166159 and sequence_1_166270_166836 and sequence_1_166905_167642.